AGORA2 Ruminococcaceae nov ERR1022313: Arginine and proline metabolism
Organism: Ruminococcaceae nov ERR1022313
16 reactions and 35 genes.

reaction | equation | compartment | EC | gene rule | PMID
5DOAN: 5-deoxyadenosine nuclosidase | 5-Deoxyadenosine + Water -> 5-deoxyribose + Adenine | cytosol | - | - | -
ACONMT: Trans-aconitate methyltransferase | trans-Aconitate + S-Adenosyl-L-methionine -> E-3-carboxy-2-pentenedioate 6-methyl ester + S-Adenosyl-L-homocysteine | cytosol | 2.1.1.144 | ERR1022313.contigs.RAST.CDS.1881 | -
ACOTA: acetylornithine transaminase | N(2)-acetyl-L-ornithine + 2-Oxoglutarate <-> 2-acetamido-5-oxopentanoate + L-glutamate | cytosol | 2.6.1.11 | ERR1022313.contigs.RAST.CDS.1330 or ERR1022313.contigs.RAST.CDS.4459 | -
GLU5K: glutamate 5-kinase | ATP + L-glutamate -> ADP + L-Glutamate 5-phosphate | cytosol | 2.7.2.11 | ERR1022313.contigs.RAST.CDS.3902 or ERR1022313.contigs.RAST.CDS.5479 | -
G5SDr: Glutamate-5-semialdehyde dehydrogenase, reversible | L-Glutamate 5-phosphate + proton + Nicotinamide adenine dinucleotide phosphate - reduced <-> L-Glutamate 5-semialdehyde + Nicotinamide adenine dinucleotide phosphate + hydrogenphosphate | cytosol | 1.2.1.41 | ERR1022313.contigs.RAST.CDS.5478 or ERR1022313.contigs.RAST.CDS.3903 | -
ORNTAC: ornithine transacetylase | N(2)-acetyl-L-ornithine + L-glutamate <-> N-acetyl-L-glutamate(2-) + Ornithine | cytosol | 2.3.1.35 | ERR1022313.contigs.RAST.CDS.1328 or ERR1022313.contigs.RAST.CDS.4457 | -
ACGK: acetylglutamate kinase | N-acetyl-L-glutamate(2-) + ATP -> N-acetyl-L-gamma-glutamyl phosphate(3-) + ADP | cytosol | 2.7.2.8 | ERR1022313.contigs.RAST.CDS.1329 or ERR1022313.contigs.RAST.CDS.4458 | -
ADMDC: Adenosylmethionine Decarboxylase | S-Adenosyl-L-methionine + proton -> S-Adenosylmethioninamine + Carbon dioxide | cytosol | 4.1.1.50 | ERR1022313.contigs.RAST.CDS.1838 | -
ARGDC: arginine decarboxylase | L-arginine + proton -> agmatinium(2+) + Carbon dioxide | cytosol | 4.1.1.19 | ERR1022313.contigs.RAST.CDS.1739 or ERR1022313.contigs.RAST.CDS.1837 or ERR1022313.contigs.RAST.CDS.4739 or ERR1022313.contigs.RAST.CDS.3294 | -
AGMT: agmatinase | agmatinium(2+) + Water -> Putrescine + Urea | cytosol | 3.5.3.11 | ERR1022313.contigs.RAST.CDS.604 or ERR1022313.contigs.RAST.CDS.1483 or ERR1022313.contigs.RAST.CDS.1835 or ERR1022313.contigs.RAST.CDS.4737 or ERR1022313.contigs.RAST.CDS.1484 | -
UREA: urease | Water + 2 proton + Urea -> Carbon dioxide + 2 Ammonium | cytosol | 3.5.1.5 | (unknown gene and ERR1022313.contigs.RAST.CDS.2361 and ERR1022313.contigs.RAST.CDS.2362) or (ERR1022313.contigs.RAST.CDS.2364 and ERR1022313.contigs.RAST.CDS.2366 and ERR1022313.contigs.RAST.CDS.2363 and ERR1022313.contigs.RAST.CDS.2365) | -
EHGLAT: L-Erythro-4-Hydroxyglutamate:2-Oxoglutarate Aminotransferase | 2-Oxoglutarate + erythro-4-hydroxy-L-glutamate(1-) -> 4-hydroxy-2-oxoglutarate(2-) + L-glutamate | cytosol | 2.6.1.1 | ERR1022313.contigs.RAST.CDS.2796 or ERR1022313.contigs.RAST.CDS.2483 or ERR1022313.contigs.RAST.CDS.4615 | -
DDPGA: 2-dehydro-3-deoxy-phosphogluconate aldolase | 4-hydroxy-2-oxoglutarate(2-) <-> glyoxylate + Pyruvate | cytosol | 4.1.2.14 | (ERR1022313.contigs.RAST.CDS.5618 or ERR1022313.contigs.RAST.CDS.4838) and (ERR1022313.contigs.RAST.CDS.5618 or ERR1022313.contigs.RAST.CDS.4838) | -
MTAN: methylthioadenosine nucleosidase | 5-Methylthioadenosine + Water -> 5-Methylthio-D-ribose + Adenine | cytosol | 3.2.2.16 | ERR1022313.contigs.RAST.CDS.4805 and ERR1022313.contigs.RAST.CDS.4805 | -
P5CRyr: L-ProlineNADP+ 5-oxidoreductase | Nicotinamide adenine dinucleotide phosphate + L-proline <-> 1-Pyrroline-5-carboxylate + 2 proton + Nicotinamide adenine dinucleotide phosphate - reduced | cytosol | 1.5.1.2 | ERR1022313.contigs.RAST.CDS.5178 or ERR1022313.contigs.RAST.CDS.1671 | -
PRO1x: L-ProlineNAD+ 5-Oxidoreductase | Nicotinamide adenine dinucleotide + L-proline -> 1-Pyrroline-5-carboxylate + 2 proton + Nicotinamide adenine dinucleotide - reduced | cytosol | 1.5.1.2, 1.5.99.8 | ERR1022313.contigs.RAST.CDS.1671 or ERR1022313.contigs.RAST.CDS.5178 | -

Genes: ERR1022313.contigs.RAST.CDS.1329, ERR1022313.contigs.RAST.CDS.4458, ERR1022313.contigs.RAST.CDS.1881, ERR1022313.contigs.RAST.CDS.1330, ERR1022313.contigs.RAST.CDS.4459, ERR1022313.contigs.RAST.CDS.1838, ERR1022313.contigs.RAST.CDS.604, ERR1022313.contigs.RAST.CDS.1483, ERR1022313.contigs.RAST.CDS.1835, ERR1022313.contigs.RAST.CDS.4737, ERR1022313.contigs.RAST.CDS.1484, ERR1022313.contigs.RAST.CDS.1739, ERR1022313.contigs.RAST.CDS.1837, ERR1022313.contigs.RAST.CDS.4739, ERR1022313.contigs.RAST.CDS.3294, ERR1022313.contigs.RAST.CDS.5618, ERR1022313.contigs.RAST.CDS.4838, ERR1022313.contigs.RAST.CDS.2796, ERR1022313.contigs.RAST.CDS.2483, ERR1022313.contigs.RAST.CDS.4615, ERR1022313.contigs.RAST.CDS.5478, ERR1022313.contigs.RAST.CDS.3903, ERR1022313.contigs.RAST.CDS.3902, ERR1022313.contigs.RAST.CDS.5479, ERR1022313.contigs.RAST.CDS.4805, ERR1022313.contigs.RAST.CDS.1328, ERR1022313.contigs.RAST.CDS.4457, ERR1022313.contigs.RAST.CDS.5178, ERR1022313.contigs.RAST.CDS.1671, ERR1022313.contigs.RAST.CDS.2361, ERR1022313.contigs.RAST.CDS.2362, ERR1022313.contigs.RAST.CDS.2364, ERR1022313.contigs.RAST.CDS.2366, ERR1022313.contigs.RAST.CDS.2363, ERR1022313.contigs.RAST.CDS.2365